Biosynthesis of nucleotide sugars - Corynebacterium phocae
KEGG pathway cpho01250
Organism: Corynebacterium phocae (Prokaryotes > Bacteria > Actinomycetota > Corynebacterium)
Projected from a reference pathway through KEGG orthologs, so not all of it need apply to this organism.
Class: Pathway map

UDP-MurNAc biosynthesis, Fru-6P => UDP-MurNAc (module M00995, complete in this genome):
Step 1: D-Fructose 6-phosphate => D-Glucosamine 6-phosphate. L-Glutamine + D-Fructose 6-phosphate <=> L-Glutamate + D-Glucosamine 6-phosphate (R00768, EC 2.6.1.16). Catalysed by glutamine---fructose-6-phosphate transaminase (isomerizing): CPHO_10190.
Step 2: D-Glucosamine 6-phosphate => alpha-D-Glucosamine 1-phosphate. alpha-D-Glucosamine 1-phosphate <=> D-Glucosamine 6-phosphate (R02060, EC 5.4.2.10). Catalysed by phosphoglucosamine mutase: CPHO_10215.
Step 3: alpha-D-Glucosamine 1-phosphate => N-Acetyl-alpha-D-glucosamine 1-phosphate. Acetyl-CoA + alpha-D-Glucosamine 1-phosphate <=> CoA + N-Acetyl-alpha-D-glucosamine 1-phosphate (R05332, EC 2.3.1.157). Catalysed by bifunctional UDP-N-acetylglucosamine pyrophosphorylase / glucosamine-1-phosphate N-acetyltransferase: glmU (CPHO_08580).
Step 4: N-Acetyl-alpha-D-glucosamine 1-phosphate => UDP-N-acetyl-alpha-D-glucosamine. UTP + N-Acetyl-alpha-D-glucosamine 1-phosphate <=> Diphosphate + UDP-N-acetyl-alpha-D-glucosamine (R00416, EC 2.7.7.23). Catalysed by bifunctional UDP-N-acetylglucosamine pyrophosphorylase / glucosamine-1-phosphate N-acetyltransferase: glmU.
Step 5: UDP-N-acetyl-alpha-D-glucosamine => UDP-N-acetyl-3-(1-carboxyvinyl)-D-glucosamine. Phosphoenolpyruvate + UDP-N-acetyl-alpha-D-glucosamine <=> UDP-N-acetyl-3-(1-carboxyvinyl)-D-glucosamine + Orthophosphate (R00660, EC 2.5.1.7). Catalysed by UDP-N-acetylglucosamine 1-carboxyvinyltransferase: CPHO_02640.
Step 6: UDP-N-acetyl-3-(1-carboxyvinyl)-D-glucosamine => UDP-N-acetylmuramate. UDP-N-acetylmuramate + NAD+ <=> UDP-N-acetyl-3-(1-carboxyvinyl)-D-glucosamine + NADH + H+ (R03191, EC 1.3.1.98). Catalysed by UDP-N-acetylmuramate dehydrogenase: murB (CPHO_01385). Alternatively: UDP-N-acetylmuramate + NADP+ <=> UDP-N-acetyl-3-(1-carboxyvinyl)-D-glucosamine + NADPH + H+ (R03192, EC 1.3.1.98). Catalysed by UDP-N-acetylmuramate dehydrogenase: murB.

UDP-Glc biosynthesis, Glc => UDP-Glc (module M00549, complete in this genome):
Step 1: alpha-D-Glucose => alpha-D-Glucose 6-phosphate. ATP + alpha-D-Glucose <=> ADP + alpha-D-Glucose 6-phosphate (R01786, EC 2.7.1.2). Catalysed by glucokinase: CPHO_04130, CPHO_04325. Alternatively: Polyphosphate + alpha-D-Glucose <=> Polyphosphate + alpha-D-Glucose 6-phosphate (R02189, EC 2.7.1.63). Catalysed by polyphosphate glucokinase: CPHO_05265.
Step 2: alpha-D-Glucose 6-phosphate => D-Glucose 1-phosphate. D-Glucose 1-phosphate <=> alpha-D-Glucose 6-phosphate (R00959, EC 5.4.2.2). Catalysed by phosphoglucomutase: CPHO_02715.
Step 3: D-Glucose 1-phosphate => UDP-glucose. UTP + D-Glucose 1-phosphate <=> Diphosphate + UDP-glucose (R00289, EC 2.7.7.9). Catalysed by UTP--glucose-1-phosphate uridylyltransferase: CPHO_08765.

dTDP-L-Rha biosynthesis, Glc-1P => dTDP-L-Rha (module M00793, complete in this genome):
Step 1: D-Glucose 1-phosphate => dTDP-glucose. dTTP + D-Glucose 1-phosphate <=> Diphosphate + dTDP-glucose (R02328, EC 2.7.7.24). Catalysed by glucose-1-phosphate thymidylyltransferase: CPHO_01275.
Step 2: dTDP-glucose => dTDP-4-oxo-6-deoxy-D-glucose. dTDP-glucose <=> dTDP-4-oxo-6-deoxy-D-glucose + H2O (R06513, EC 4.2.1.46). Catalysed by dTDP-glucose 4,6-dehydratase: CPHO_01285.
Step 3: dTDP-4-oxo-6-deoxy-D-glucose <=> dTDP-4-dehydro-beta-L-rhamnose (R06514, EC 5.1.3.13). Catalysed by dTDP-4-dehydrorhamnose 3,5-epimerase/reductase: CPHO_01280.
Step 4: dTDP-4-dehydro-beta-L-rhamnose => dTDP-L-rhamnose. dTDP-L-rhamnose + NADP+ <=> dTDP-4-dehydro-beta-L-rhamnose + NADPH + H+ (R02777, EC 1.1.1.133). Catalysed by dTDP-4-dehydrorhamnose 3,5-epimerase/reductase: CPHO_01280.

GDP-Man biosynthesis, Fru-6P => GDP-Man (module M01000, complete in this genome):
Step 1: D-Fructose 6-phosphate <=> D-Mannose 6-phosphate. D-Mannose 6-phosphate <=> D-Fructose 6-phosphate (R00772, EC 5.3.1.8). Catalysed by mannose-6-phosphate isomerase: CPHO_09585.
Step 2: D-Mannose 6-phosphate <=> D-Mannose 1-phosphate (R01818, EC 5.4.2.8). Catalysed by phosphomannomutase: CPHO_01965, manB (CPHO_09605).
Step 3: D-Mannose 1-phosphate => GDP-mannose. GTP + D-Mannose 1-phosphate <=> Diphosphate + GDP-mannose (R00885, EC 2.7.7.13). Catalysed by mannose-1-phosphate guanylyltransferase: CPHO_09625.

UDP-Gal biosynthesis, Gal => UDP-Gal (module M00554, complete in this genome):
Step 1: alpha-D-Galactose => alpha-D-Galactose 1-phosphate. ATP + alpha-D-Galactose <=> ADP + alpha-D-Galactose 1-phosphate (R01092, EC 2.7.1.6). Catalysed by galactokinase: CPHO_03815, CPHO_11545.
Step 2: alpha-D-Galactose 1-phosphate => UDP-alpha-D-galactose. UDP-glucose + alpha-D-Galactose 1-phosphate <=> D-Glucose 1-phosphate + UDP-alpha-D-galactose (R00955, EC 2.7.7.12). Catalysed by UDPglucose--hexose-1-phosphate uridylyltransferase: CPHO_11550.

UDP-ManNAcA biosynthesis, UDP-GlcNAc => UDP-ManNAcA (module M01014, complete in this genome):
Step 1: UDP-N-acetyl-alpha-D-glucosamine <=> UDP-N-acetyl-D-mannosamine (R00420, EC 5.1.3.14). Catalysed by UDP-N-acetylglucosamine 2-epimerase (non-hydrolysing): CPHO_03595.
Step 2: UDP-N-acetyl-D-mannosamine => UDP-N-acetyl-D-mannosaminouronate. UDP-N-acetyl-D-mannosamine + 2 NAD+ + H2O <=> UDP-N-acetyl-D-mannosaminouronate + 2 NADH + 2 H+ (R03317, EC 1.1.1.336). Catalysed by UDP-N-acetyl-D-mannosaminuronic acid dehydrogenase: CPHO_03695.

UDP-Galf biosynthesis, UDP-Glc => UDP-Galf (module M01004, complete in this genome):
Step 1: UDP-glucose <=> UDP-alpha-D-galactose (R00291, EC 5.1.3.2). Catalysed by UDP-glucose 4-epimerase: CPHO_05215.
Step 2: UDP-alpha-D-galactose <=> UDP-alpha-D-galactofuranose (R00505, EC 5.4.99.9). Catalysed by UDP-galactopyranose mutase: CPHO_11590.

Further reactions:
* UDP-glucose => UDP-glucuronate. UDP-glucose + H2O + 2 NAD+ <=> UDP-glucuronate + 2 NADH + 2 H+ (R00286, EC 1.1.1.22). Catalysed by UDPglucose 6-dehydrogenase: CPHO_11190.
* D-Glucose 1-phosphate => ADP-glucose. ATP + D-Glucose 1-phosphate <=> Diphosphate + ADP-glucose (R00948, EC 2.7.7.27). Catalysed by glucose-1-phosphate adenylyltransferase: CPHO_07830.
* alpha-D-Glucose 6-phosphate <=> D-Fructose 6-phosphate (R13199, EC 5.3.1.9). Catalysed by glucose-6-phosphate isomerase: CPHO_08910.
* UDP-L-arabinose <=> UDP-L-arabinofuranose (R09009, EC 5.4.99.9). Catalysed by UDP-galactopyranose mutase: CPHO_11590.

Modules complete in this genome:
* UDP-Glc biosynthesis, Glc => UDP-Glc (M00549)
* UDP-Gal biosynthesis, Gal => UDP-Gal (M00554)
* dTDP-L-Rha biosynthesis, Glc-1P => dTDP-L-Rha (M00793)
* UDP-GlcNAc biosynthesis, prokaryotes, Fru-6P => UDP-GlcNAc (M00909)
* UDP-MurNAc biosynthesis, Fru-6P => UDP-MurNAc (M00995)
* UDP-ManNAcA biosynthesis, UDP-GlcNAc => UDP-ManNAcA (M01014)
* UDP-Galf biosynthesis, UDP-Glc => UDP-Galf (M01004)
* GDP-Man biosynthesis, Fru-6P => GDP-Man (M01000)
